One subsystem of 887712.6 (emmamglass/PATHGENN), a genome-scale metabolic model of Chlamydia trachomatis L2c: 6 reactions and 6 genes.
The model file names no subsystems; reactions are grouped by the subsystem or pathway that their identifiers have in BiGG, VMH, KEGG or MetaCyc, so a group may be only a fragment of its pathway.
The model names genes by KEGG entries, such as ctr:CT_430. These are probably homologs, not this organism's own genes.

- LL-2,6-Diaminopimelate <=> meso-2,6-Diaminopimelate in the cytosol. DAPE (EC 5.1.1.7), encoded by ctr:CT_430.
- ATP + meso-2,6-Diaminopimelate + UDP-N-acetylmuramoyl-L-alanyl-D-glutamate => UDP-N-acetylmuramoyl-L-alanyl-D-gamma-glutamyl-meso-2-6-diaminopimelate + ADP + Phosphate + H+ in the cytosol. Udp-N-Acetylmuramoyl-L-Alanyl-D-Glutamate:(L)-Meso-2,6-Diaminoheptanedioate Gamma-Ligase (Adp-Forming) (EC 6.3.2.13), encoded by ctrp:L11322_00275.
- Ala-Ala + UDP-N-acetylmuramoyl-L-alanyl-D-gamma-glutamyl-meso-2-6-diaminopimelate + ATP <=> UDP-N-acetylmuramoyl-L-alanyl-D-glutamyl-6-carboxy-L-lysyl-D-alanyl- D-alanine + ADP + Phosphate + H+ in the cytosol. UDP-N-acetylmuramoyl-L-alanyl-D-glutamyl-meso-2,6-diaminopimeloyl-D-alanyl-D-alanine synthetase (EC 6.3.2.10, 6.3.2.15), encoded by net:Neut_0908 or ctrp:L11322_00805.
- 2-Oxoglutarate + LL-2,6-Diaminopimelate => H2O + L-Glutamate + H+ + tetrahydrodipicolinate in the cytosol. Ll-Dap Aminotransferase (EC 2.6.1.83), encoded by ctrp:L11322_00405.
- tetrahydrodipicolinate + NAD <=> Dihydrodipicolinate + NADH + H+ in the cytosol. (S)-2,3,4,5-tetrahydropyridine-2,6-dicarboxylate:NAD(P)+ oxidoreductase (EC 1.3.1.26), encoded by ctrp:L11322_00378.
- NADP + tetrahydrodipicolinate <=> NADPH + H+ + Dihydrodipicolinate in the cytosol. (S)-2,3,4,5-tetrahydropyridine-2,6-dicarboxylate:NAD(P)+ oxidoreductase (EC 1.3.1.26), encoded by ctrp:L11322_00378.

Subsystem: Lysine biosynthesis